Methane metabolism - Pseudonocardia sp. EC080610-09
KEGG pathway pseq00680
Organism: Pseudonocardia sp. EC080610-09 (Prokaryotes > Bacteria > Actinomycetota > Pseudonocardia)
Projected from a reference pathway through KEGG orthologs, so not all of it need apply to this organism.
Class: Metabolism > Energy metabolism

Methane is metabolized principally by methanotrophs and methanogens in the global carbon cycle. Methanotrophs consume methane as the only source of carbon, while methanogens produce methane as a metabolic byproduct. Methylotrophs, which are microorganisms that can obtain energy for growth by oxidizing one-carbon compounds, such as methanol and methane, are situated between methanotrophs and methanogens. Methanogens can obtain energy for growth by converting a limited number of substrates to methane under anaerobic conditions. Three types of methanogenic pathways are known: CO2 to methane, methanol to methane, and acetate to methane. Methanogens use 2-mercaptoethanesulfonate (CoM; coenzyme M) as the terminal methyl carrier in methanogenesis and have four enzymes for CoM biosynthesis. Coenzyme B-Coenzyme M heterodisulfide reductase (Hdr), requiring for the final reaction steps of methanogenic pathway, is divided into two types: cytoplasmic HdrABC in most methanogens and membrane-bound HdrED in Methanosarcina species. In methanotrophs and methyltrophs methane is oxidized to form formaldehyde, which is at the diverging point for further oxidation to CO2 for energy source and assimilation for biosynthesis. There are three pathways that convert formaldehyde to C2 or C3 compounds: serine pathway, ribulose monophosphate pathway, and xylulose monophosphate pathway. The first two pathways are found in prokaryotes and the third is found in yeast. As a special case of methylotrophs, various amines can be used as carbon sources in trimethylamine metabolism.

Formaldehyde assimilation, ribulose monophosphate pathway (module M00345, complete in this genome):
Step 1: D-Ribulose 5-phosphate + Formaldehyde <=> D-arabino-Hex-3-ulose 6-phosphate (R05338, EC 4.1.2.43). Catalysed by 3-hexulose-6-phosphate synthase: AD006_20915, AD006_20955.
Step 2: D-arabino-Hex-3-ulose 6-phosphate <=> D-Fructose 6-phosphate (R05339, EC 5.3.1.27). Catalysed by 6-phospho-3-hexuloisomerase: AD006_20945.
Step 3: D-Fructose 6-phosphate => D-Fructose 1,6-bisphosphate. ATP + D-Fructose 6-phosphate <=> ADP + D-Fructose 1,6-bisphosphate (R00756, EC 2.7.1.11). Catalysed by 6-phosphofructokinase 1: AD006_07050, AD006_20935.
Step 4: D-Fructose 1,6-bisphosphate <=> D-Glyceraldehyde 3-phosphate. D-Fructose 1,6-bisphosphate <=> Glycerone phosphate + D-Glyceraldehyde 3-phosphate (R01068, EC 4.1.2.13). Catalysed by fructose-bisphosphate aldolase, class I: AD006_20885; fructose-bisphosphate aldolase, class II: AD006_06405.

Serine biosynthesis, glycerate-3P => serine (module M00020, complete in this genome):
Step 1: 3-Phospho-D-glycerate => 3-Phosphonooxypyruvate. 3-Phospho-D-glycerate + NAD+ <=> 3-Phosphonooxypyruvate + NADH + H+ (R01513, EC 1.1.1.95). Catalysed by D-3-phosphoglycerate dehydrogenase / 2-oxoglutarate reductase: AD006_19720, AD006_11640.
Step 2: 3-Phosphonooxypyruvate => O-Phospho-L-serine. O-Phospho-L-serine + 2-Oxoglutarate <=> 3-Phosphonooxypyruvate + L-Glutamate (R04173, EC 2.6.1.52). Catalysed by phosphoserine aminotransferase: AD006_02725.
Step 3: O-Phospho-L-serine => L-Serine. O-Phospho-L-serine + H2O <=> L-Serine + Orthophosphate (R00582, EC 3.1.3.3). Catalysed by phosphoserine phosphatase: AD006_27800.

Formaldehyde assimilation, serine pathway (module M00346, partly present):
Step 1: Glycine => L-Serine. 5,10-Methylenetetrahydrofolate + Glycine + H2O <=> Tetrahydrofolate + L-Serine (R00945, EC 2.1.2.1). Catalysed by glycine hydroxymethyltransferase: AD006_10890, AD006_27730.
Step 2: L-Serine => Hydroxypyruvate. L-Serine + Glyoxylate <=> Hydroxypyruvate + Glycine (R00588, EC 2.6.1.45). Catalysed by alanine-glyoxylate transaminase / serine-glyoxylate transaminase / serine-pyruvate transaminase: AD006_27135, AD006_14580.
Step 3: Hydroxypyruvate => D-Glycerate. Reaction R01388. No gene is listed for this step.
Step 4: D-Glycerate => 2-Phospho-D-glycerate. Reaction R08572. No gene is listed for this step.
Step 5: 2-Phospho-D-glycerate <=> Phosphoenolpyruvate. 2-Phospho-D-glycerate <=> Phosphoenolpyruvate + H2O (R00658, EC 4.2.1.11). Catalysed by enolase 1/2/3: eno (AD006_01775).
Step 6: Phosphoenolpyruvate => Oxaloacetate. Orthophosphate + Oxaloacetate <=> H2O + Phosphoenolpyruvate + CO2 (R00345, EC 4.1.1.31). Catalysed by phosphoenolpyruvate carboxylase: AD006_06935.
Step 7: Oxaloacetate => (S)-Malate. (S)-Malate + NAD+ <=> Oxaloacetate + NADH + H+ (R00342, EC 1.1.1.37). Catalysed by malate dehydrogenase: AD006_22805.
Step 8: (S)-Malate => L-Malyl-CoA. Reaction R01256. No gene is listed for this step.
Step 9: L-Malyl-CoA => Glyoxylate. Reaction R00473. No gene is listed for this step.
Step 10: Glyoxylate => Glycine. Reaction R00588 (AD006_27135, AD006_14580), as in step 2 of module M00346.

Further reactions:
  5,10-Methylenetetrahydromethanopterin => 5-Methyl-5,6,7,8-tetrahydromethanopterin. 5,10-Methylenetetrahydromethanopterin + Reduced coenzyme F420 <=> 5-Methyl-5,6,7,8-tetrahydromethanopterin + Coenzyme F420 (R04464, EC 1.5.98.2). Catalysed by 5,10-methylenetetrahydromethanopterin reductase: AD006_03695.
  Acetate <=> Acetyl-CoA. ATP + Acetate + CoA <=> AMP + Diphosphate + Acetyl-CoA (R00235, EC 6.2.1.1). Catalysed by acetyl-CoA synthetase: AD006_00380, AD006_15455, AD006_03595, AD006_14645.
  5-Amino-6-(1-D-ribitylamino)uracil => 5-Amino-5-(4-hydroxybenzyl)-6-(D-ribitylimino)-5,6-dihydrouracil. 5-Amino-6-(1-D-ribitylamino)uracil + L-Tyrosine + S-Adenosyl-L-methionine <=> 5-Amino-5-(4-hydroxybenzyl)-6-(D-ribitylimino)-5,6-dihydrouracil + Iminoglycine + L-Methionine + 5'-Deoxyadenosine (R12161, EC 2.5.1.147). Catalysed by FO synthase: fbiC (AD006_09945).
  5-Amino-5-(4-hydroxybenzyl)-6-(D-ribitylimino)-5,6-dihydrouracil => 7,8-Didemethyl-8-hydroxy-5-deazariboflavin. 5-Amino-5-(4-hydroxybenzyl)-6-(D-ribitylimino)-5,6-dihydrouracil + S-Adenosyl-L-methionine <=> 7,8-Didemethyl-8-hydroxy-5-deazariboflavin + Ammonia + L-Methionine + 5'-Deoxyadenosine (R12162, EC 4.3.1.32). Catalysed by FO synthase: fbiC.
  (2S)-Lactyl-2-diphospho-5'-guanosine + 7,8-Didemethyl-8-hydroxy-5-deazariboflavin => Coenzyme F420-0. 7,8-Didemethyl-8-hydroxy-5-deazariboflavin + (2S)-Lactyl-2-diphospho-5'-guanosine <=> Coenzyme F420-0 + GMP (R09398, EC 2.7.8.28). Catalysed by LPPG:FO 2-phospho-L-lactate transferase: AD006_10305.
  Coenzyme F420-0 => Coenzyme F420-1. Coenzyme F420-0 + GTP + L-Glutamate <=> Coenzyme F420-1 + GDP + Orthophosphate (R09399, EC 6.3.2.31). Catalysed by dehydro coenzyme F420 reductase / coenzyme F420-0:L-glutamate ligase / coenzyme F420-1:gamma-L-glutamate ligase: AD006_10310.
  Coenzyme F420-1 => Coenzyme F420. Coenzyme F420-1 + GTP + L-Glutamate <=> Coenzyme F420 + GDP + Orthophosphate (R09400, EC 6.3.2.34). Catalysed by dehydro coenzyme F420 reductase / coenzyme F420-0:L-glutamate ligase / coenzyme F420-1:gamma-L-glutamate ligase: AD006_10310.
  (2R)-O-Phospho-3-sulfolactate => (2R)-3-Sulfolactate. (2R)-O-Phospho-3-sulfolactate + H2O <=> (2R)-3-Sulfolactate + Orthophosphate (R05789, EC 3.1.3.71). Catalysed by 2-phosphosulfolactate phosphatase: AD006_11365, AD006_30100.
  (2R)-3-Sulfolactate => 3-Sulfopyruvate. (2R)-3-Sulfolactate + NAD+ <=> 3-Sulfopyruvate + NADH + H+ (R07136, EC 1.1.1.37). Catalysed by malate dehydrogenase: AD006_22805.
  D-Fructose 1,6-bisphosphate => D-Fructose 6-phosphate. D-Fructose 1,6-bisphosphate + H2O <=> D-Fructose 6-phosphate + Orthophosphate (R00762, EC 3.1.3.11). Catalysed by fructose-1,6-bisphosphatase II: AD006_01535, AD006_20890, AD006_20940.
  L-Serine => 5,10-Methylenetetrahydromethanopterin. L-Serine + 5,6,7,8-Tetrahydromethanopterin <=> 5,10-Methylenetetrahydromethanopterin + Glycine + H2O (R09099, EC 2.1.2.1). Catalysed by glycine hydroxymethyltransferase: AD006_10890, AD006_27730.
  2-Phospho-D-glycerate <=> 3-Phospho-D-glycerate (R01518, EC 5.4.2.11). Catalysed by 2,3-bisphosphoglycerate-dependent phosphoglycerate mutase: AD006_08610; 2,3-bisphosphoglycerate-dependent phosphoglycerate mutase: AD006_22760.
  Enolpyruvoyl-2-diphospho-5'-guanosine + 7,8-Didemethyl-8-hydroxy-5-deazariboflavin => Dehydro coenzyme F420-0. Enolpyruvoyl-2-diphospho-5'-guanosine + 7,8-Didemethyl-8-hydroxy-5-deazariboflavin <=> GMP + Dehydro coenzyme F420-0 (R12648, EC 2.7.8.28). Catalysed by LPPG:FO 2-phospho-L-lactate transferase: AD006_10305.
  Dehydro coenzyme F420-0 => Coenzyme F420-0. Coenzyme F420-0 + FMN <=> Dehydro coenzyme F420-0 + Reduced FMN (R12720, EC 1.3.8.17). Catalysed by dehydro coenzyme F420 reductase / coenzyme F420-0:L-glutamate ligase / coenzyme F420-1:gamma-L-glutamate ligase: AD006_10310.
  Formate => CO2. Formate + NAD+ <=> H+ + CO2 + NADH (R00519, EC 1.17.1.9). Catalysed by formate dehydrogenase: AD006_30895; formate dehydrogenase major subunit: AD006_12950, AD006_12955; formate dehydrogenase iron-sulfur subunit: AD006_12945.
  Formaldehyde => Formate. Formaldehyde + NAD+ + H2O <=> Formate + NADH + H+ (R00604, EC 1.2.1.46). Catalysed by glutathione-independent formaldehyde dehydrogenase: AD006_20100.
  Formaldehyde => Formate + Methanol. 2 Formaldehyde + H2O <=> Formate + Methanol (R00614, EC 1.2.98.1). Catalysed by formaldehyde dismutase / methanol dehydrogenase: AD006_08035, AD006_08270.

Compounds on the reference map, across all species:
CO2; Pyruvate; Acetyl-CoA; Acetate; Oxaloacetate; Glycine; Glyoxylate; Formate; L-Serine; Formaldehyde; Phosphoenolpyruvate; L-Tyrosine; D-Fructose 6-phosphate; Tetrahydrofolate; Glycerone phosphate; D-Glyceraldehyde 3-phosphate; Methanol; 5,10-Methylenetetrahydrofolate; (S)-Malate; Hydroxypyruvate; Glycerone; 3-Phospho-D-glycerate; D-Ribulose 5-phosphate; Methylamine; Acetyl phosphate; D-Xylulose 5-phosphate; CO; D-Glycerate; 2-Oxoadipate; D-Fructose 1,6-bisphosphate; Tyramine; Dimethylamine; Trimethylamine; Sulfoacetaldehyde; 2-Phospho-D-glycerate; Methanofuran; Coenzyme F420; Formylmethanofuran; O-Phospho-L-serine; S-Formylglutathione; N-Methyl-L-glutamate; Reduced coenzyme F420; Trimethylamine N-oxide; 5,6,7,8-Tetrahydromethanopterin; 5-Formyl-5,6,7,8-tetrahydromethanopterin; Methane; 3-Phosphonooxypyruvate; Coenzyme M; 2-(Methylthio)ethanesulfonate; 5,10-Methenyltetrahydromethanopterin; L-Malyl-CoA; 5,10-Methylenetetrahydromethanopterin; 5-Methyl-5,6,7,8-tetrahydromethanopterin; Coenzyme B; 5-Amino-6-(1-D-ribitylamino)uracil; Coenzyme M 7-mercaptoheptanoylthreonine-phosphate heterodisulfide; 3-Sulfopyruvate; D-arabino-Hex-3-ulose 6-phosphate; (2R)-O-Phospho-3-sulfolactate; (2R)-3-Sulfolactate; S-(Hydroxymethyl)glutathione; (R)-(Homo)2-citrate; 2-Oxopimelate; 2-Oxosuberate; 7-Oxoheptanoic acid; 7-Mercaptoheptanoic acid; 7-Mercaptoheptanoylthreonine; (-)-threo-Iso(homo)2-citrate; (R)-(Homo)3-citrate; (-)-threo-Iso(homo)3-citrate; 5-Methyl-H4SPT; Tetrahydrosarcinapterin; Coenzyme F420-3; Coenzyme F420-1; Coenzyme F420-0; 7,8-Didemethyl-8-hydroxy-5-deazariboflavin; (2S)-Lactyl-2-diphospho-5'-guanosine; (2S)-2-Phospholactate; cis-(Homo)2-aconitate; cis-(Homo)3-aconitate; gamma-Glutamyltyramine; (5-Formylfuran-3-yl)methyl phosphate; [5-(Aminomethyl)furan-3-yl]methyl phosphate; [5-(Aminomethyl)furan-3-yl]methyl diphosphate; (4-{4-[2-(gamma-L-Glutamylamino)ethyl]phenoxymethyl}furan-2-yl)methanamine; 5-Amino-5-(4-hydroxybenzyl)-6-(D-ribitylimino)-5,6-dihydrouracil; Dehydro coenzyme F420-0; Enolpyruvoyl-2-diphospho-5'-guanosine

Modules complete in this genome:
  Serine biosynthesis, glycerate-3P => serine (M00020)
  Formaldehyde assimilation, ribulose monophosphate pathway (M00345)

Related pathways:
  Glycolysis / Gluconeogenesis; Pentose phosphate pathway; Glycine, serine and threonine metabolism; Lysine biosynthesis; Glyoxylate and dicarboxylate metabolism; Other carbon fixation pathways; Riboflavin metabolism; Folate biosynthesis; Nitrogen metabolism; Sulfur metabolism
